AGORA2 Escherichia coli KTE138: Vitamin A metabolism
Organism: Escherichia coli KTE138
6 reactions and 10 genes.

reaction | equation | compartment | EC | gene rule | PMID
Retinol Dehydrogenase (All-Trans) | NAD+ + All-trans-Retinol ⇌ H+ + NADH + All-trans-Retinal | cytosol | 1.1.1.1, 1.1.1.105 | WK1_RS24705 or WK1_RS14145 or WK1_RS15395 or WP_000855625.1 or WK1_RS20180 or WK1_RS03920 | -
Retinal Dehydrogenase | H2O + NAD+ + All-trans-Retinal → 2 H+ + NADH + all-trans-retinoate | cytosol | 1.2.1.36 | WK1_RS14575 | -
Retinol Isomerase (11-Cis) | All-trans-Retinol ⇌ 11-cis-retinol | cytosol | 5.2.1.7 | WP_001676836.1 | -
Long-Chain-Alcohol O-Fatty-Acyltransferase | Palmitoyl-CoA (n-C16:0CoA) + 11-cis-retinol ⇌ 11-Cis-Retinyl-Palmitate + CoA | cytosol | 2.3.1.75, 2.3.1.76, 2.3.1.135 | WK1_RS10355 or WP_000086722.1 | -
Acyl-CoA:retinol O-acyltransferase | Acyl coenzyme A + All-trans-Retinol ⇌ Retinyl Ester + CoA + H+ | cytosol | - | WK1_RS10355 or WP_000086722.1 | -
retinal:NAD+ oxidoreductase | 9-cis-Retinal + H2O + NAD+ ⇌ 9-cis-retinoate + 2 H+ + NADH | cytosol | - | WK1_RS14575 | -

Genes: WK1_RS10355, WP_000086722.1, WK1_RS14575, WK1_RS24705, WK1_RS14145, WK1_RS15395, WP_000855625.1, WK1_RS20180, WK1_RS03920, WP_001676836.1